Folate biosynthesis in Lactiplantibacillus plantarum
Subsystem of Lactobacillus plantarum strain RI-140 (Tjmoutinho/Lactobacillus), a genome-scale metabolic model of Lactiplantibacillus plantarum. It holds 10 reactions and 8 genes.
The model file names no subsystems; reactions are grouped by the subsystem or pathway that their identifiers have in BiGG, VMH, KEGG or MetaCyc, so a group may be only a fragment of its pathway.

- Dihydroneopterin ⇌ Glycolaldehyde + 6-hydroxymethyl dihydropterin in the cytosol. 2-amino-4-hydroxy-6-(D-erythro-1,2,3-trihydroxypropyl)-7,8-dihydropteridine glycolaldehyde-lyase (EC 4.1.2.25), encoded by 1590_._369_._peg_._2749.
- ATP + 6-hydroxymethyl dihydropterin ⇌ AMP + H+ + 2-Amino-4-hydroxy-6-hydroxymethyl-7-8-dihydropteridinediphosphate in the cytosol. ATP:2-amino-4-hydroxy-6-hydroxymethyl-7,8-dihydropteridine 6'-pyrophosphotransferase (EC 2.7.6.3), encoded by 1590_._369_._peg_._2748.
- ABEE + 2-Amino-4-hydroxy-6-hydroxymethyl-7-8-dihydropteridinediphosphate → PPi + H+ + Dihydropteroate in the cytosol. 2-amino-4-hydroxy-6-hydroxymethyl-7,8-dihydropteridine-diphosphate:4-aminobenzoate 2-amino-4-hydroxydihydropteridine-6-methenyltransferase (EC 2.5.1.15), encoded by 1590_._369_._peg_._2744 or 1590_._369_._peg_._980.
- ABEE + 6-hydroxymethyl dihydropterin ⇌ H2O + Dihydropteroate in the cytosol. 2-amino-4-hydroxy-6-hydroxymethyl-7,8-dihydropteridine:4-aminobenzoate 2-amino-4-hydroxydihydropteridine-6-methenyltransferase (EC 2.5.1.15), encoded by 1590_._369_._peg_._2744 or 1590_._369_._peg_._980.
- ATP + L-Glutamate + Dihydropteroate → ADP + Phosphate + H+ + Dihydrofolate in the cytosol. 7,8-dihydropteroate:L-glutamate ligase (ADP-forming) (EC 6.3.2.12, 6.3.2.17), encoded by (1590_._369_._peg_._2746 or 1590_._369_._peg_._2882) and (1590_._369_._peg_._2746 or 1590_._369_._peg_._2882).
- H2O + GTP → Formamidopyrimidine nucleoside triphosphate in the cytosol. GTP 8,9-hydrolase (EC 3.5.4.16), encoded by 1590_._369_._peg_._2747 or 1590_._369_._peg_._1713.
- H2O + Formamidopyrimidine nucleoside triphosphate ⇌ Formate + H+ + 2,5-Diaminopyrimidine nucleoside triphosphate in the cytosol. formamidopyrimidine nucleoside triphosphate amidohydrolase (EC 3.5.4.16), encoded by 1590_._369_._peg_._2747 or 1590_._369_._peg_._1713.
- 2,5-Diaminopyrimidine nucleoside triphosphate ⇌ 2,5-Diamino-6-(5'-triphosphoryl-3',4'-trihydroxy-2'-oxopentyl)- amino-4-oxopyrimidine in the cytosol. 2,5-Diaminopyrimidine nucleoside triphosphate mutase (EC 3.5.4.16), encoded by 1590_._369_._peg_._2747 or 1590_._369_._peg_._1713.
- 2,5-Diamino-6-(5'-triphosphoryl-3',4'-trihydroxy-2'-oxopentyl)- amino-4-oxopyrimidine → H2O + 7,8-Dihydroneopterin 3'-triphosphate in the cytosol. 2-Amino-4-hydroxy-6-(erythro-1,2,3-trihydroxypropyl) dihydropteridine triphosphate hydrolase (EC 3.5.4.16), encoded by 1590_._369_._peg_._2747 or 1590_._369_._peg_._1713.
- ATP + L-Glutamate + Tetrahydrofolate → ADP + Phosphate + H+ + THF-L-glutamate in the cytosol. Tetrahydrofolate:L-glutamate gamma-ligase (ADP-forming) (EC 6.3.2.17), encoded by (1590_._369_._peg_._2746 or 1590_._369_._peg_._2882) and (1590_._369_._peg_._2746 or 1590_._369_._peg_._2882).

Genes: 1590_._369_._peg_._2744, 1590_._369_._peg_._980, 1590_._369_._peg_._2749, 1590_._369_._peg_._2747, 1590_._369_._peg_._1713, 1590_._369_._peg_._2748, 1590_._369_._peg_._2746, 1590_._369_._peg_._2882